One subsystem of Achromobacter xylosoxidans GCA_034078005.1 (cristalzucsd/Achromobacter_xylosoxidans), a genome-scale metabolic model of Achromobacter xylosoxidans: 258 reactions and 218 genes (part 2 of 2).
The model file names no subsystems; reactions are grouped by the subsystem or pathway that their identifiers have in BiGG, VMH, KEGG or MetaCyc, so a group may be only a fragment of its pathway.

135. 2-Acyl-sn-glycero-3-phosphoglycerol (n-C16:0) transporter via facilitated diffusion (periplasm)
   2-Acyl-sn-glycero-3-phosphoglycerol (n-C16:0) [periplasm] => 2-Acyl-sn-glycero-3-phosphoglycerol (n-C16:0) [cytoplasm]
   Genes: G_WPQ34511__46__1
   MetaNetX MNXR94767

136. 2-Acyl-sn-glycero-3-phosphoglycerol (n-C14:0) transporter via facilitated diffusion (periplasm)
   2-Acyl-sn-glycero-3-phosphoglycerol (n-C14:0) [periplasm] => 2-Acyl-sn-glycero-3-phosphoglycerol (n-C14:0) [cytoplasm]
   Genes: G_WPQ34511__46__1
   MetaNetX MNXR94765

137. 2-Acyl-sn-glycero-3-phosphoglycerol (n-C18:1) transporter via facilitated diffusion (periplasm)
   2-Acyl-sn-glycero-3-phosphoglycerol (n-C18:1) [periplasm] => 2-Acyl-sn-glycero-3-phosphoglycerol (n-C18:1) [cytoplasm]
   Genes: G_WPQ34511__46__1
   MetaNetX MNXR94770

138. 2-Acyl-sn-glycero-3-phosphoglycerol (n-C16:1) transporter via facilitated diffusion (periplasm)
   2-Acyl-sn-glycero-3-phosphoglycerol (n-C16:1) [periplasm] => 2-Acyl-sn-glycero-3-phosphoglycerol (n-C16:1) [cytoplasm]
   Genes: G_WPQ34511__46__1
   MetaNetX MNXR94768

139. 2-Acyl-sn-glycero-3-phosphoglycerol (n-C14:1) transporter via facilitated diffusion (periplasm)
   2-Acyl-sn-glycero-3-phosphoglycerol (n-C14:1) [periplasm] => 2-Acyl-sn-glycero-3-phosphoglycerol (n-C14:1) [cytoplasm]
   Genes: G_WPQ34511__46__1
   MetaNetX MNXR94766

140. 2-Acyl-sn-glycero-3-phosphoglycerol (n-C18:0) transporter via facilitated diffusion (periplasm)
   2-Acyl-sn-glycero-3-phosphoglycerol (n-C18:0) [periplasm] => 2-Acyl-sn-glycero-3-phosphoglycerol (n-C18:0) [cytoplasm]
   Genes: G_WPQ34511__46__1
   MetaNetX MNXR94769

141. 2-Acyl-sn-glycero-3-phosphatidate (n-C12:0) transporter via facilitated diffusion (periplasm)
   2-dodecanoyl-sn-glycerol 3-phosphate [periplasm] => 2-dodecanoyl-sn-glycerol 3-phosphate [cytoplasm]
   Genes: G_WPQ34511__46__1
   MetaNetX MNXR94743

142. 2-Acyl-sn-glycero-3-phosphoethanolamine (n-C12:0) transporter via facilitated diffusion (periplasm)
   2-Acyl-sn-glycero-3-phosphoethanolamine (n-C12:0) [periplasm] => 2-Acyl-sn-glycero-3-phosphoethanolamine (n-C12:0) [cytoplasm]
   Genes: G_WPQ34511__46__1
   MetaNetX MNXR94750

143. Xanthosine transport via proton symport (periplasm)
   H+ [periplasm] + Xanthosine [periplasm] <=> H+ [cytoplasm] + Xanthosine [cytoplasm]
   Genes: G_WPQ32983__46__1
   Rhea 28940, 28942; MetaNetX MNXR105246

144. L-galactonate transport via proton symport (periplasm)
   H+ [periplasm] + L-Galactonate [periplasm] => H+ [cytoplasm] + L-Galactonate [cytoplasm]
   Genes: G_WPQ32395__46__1
   Rhea 28823, 28824; MetaNetX MNXR99958

145. D-galactonate transport via proton symport (periplasm)
   H+ [periplasm] + D-Galactonate [periplasm] => H+ [cytoplasm] + D-Galactonate [cytoplasm]
   Genes: G_WPQ32395__46__1
   Rhea 29836, 29838; MetaNetX MNXR99960

146. D-glucarate transport via proton symport, reversible (periplasm)
   H+ [periplasm] + D-Glucarate [periplasm] <=> H+ [cytoplasm] + D-Glucarate [cytoplasm]
   Genes: G_WPQ32395__46__1
   MetaNetX MNXR100221

147. D-glycerate transport via proton symport, reversible (periplasm)
   H+ [periplasm] + (R)-Glycerate [periplasm] <=> H+ [cytoplasm] + (R)-Glycerate [cytoplasm]
   Genes: G_WPQ32395__46__1 or G_WPQ32395__46__1
   MetaNetX MNXR100322

148. D-galactarte transport via proton symport, reversible (periplasm)
   H+ [periplasm] + D-Galactarate [periplasm] <=> H+ [cytoplasm] + D-Galactarate [cytoplasm]
   Genes: G_WPQ32395__46__1
   MetaNetX MNXR99962

149. L-ascorbate transport via PEP:Pyr PTS (periplasm)
   Phosphoenolpyruvate [cytoplasm] + L-Ascorbate [periplasm] => L-ascorbate-6-phosphate [cytoplasm] + Pyruvate [cytoplasm]
   Genes: G_WPQ35206__46__1
   MetaNetX MNXR138069

150. D-fructose transport via PEP:Pyr PTS (periplasm)
   Phosphoenolpyruvate [cytoplasm] + D-Fructose [periplasm] => D-Fructose 1-phosphate [cytoplasm] + Pyruvate [cytoplasm]
   Genes: G_WPQ35206__46__1 and G_WPQ35205__46__1
   MetaNetX MNXR99661

151. 2-O-alpha-mannosyl-D-glycerate transport via PEP:Pyr PTS (periplasm)
   Phosphoenolpyruvate [cytoplasm] + 2(alpha-D-Mannosyl)-D-glycerate [periplasm] => 2(alpha-D-Mannosyl-6-phosphate)-D-glycerate [cytoplasm] + Pyruvate [cytoplasm]
   Genes: G_WPQ32620__46__1 and G_WPQ35206__46__1
   MetaNetX MNXR101394

152. Mannitol transport via PEP:Pyr PTS (periplasm)
   Phosphoenolpyruvate [cytoplasm] + D-Mannitol [periplasm] => D-Mannitol 1-phosphate [cytoplasm] + Pyruvate [cytoplasm]
   Genes: G_WPQ35206__46__1
   MetaNetX MNXR101677

153. D-glucose transport via PEP:Pyr PTS (periplasm)
   Phosphoenolpyruvate [cytoplasm] + D-Glucose [periplasm] => D-Glucose 6-phosphate [cytoplasm] + Pyruvate [cytoplasm]
   Genes: G_WPQ35206__46__1
   MetaNetX MNXR100237

154. N-acetylmuramate transport via PEP:Pyr PTS (periplasm)
   Phosphoenolpyruvate [cytoplasm] + N-Acetylmuramate [periplasm] => N-acetylmuramate 6-phosphate [cytoplasm] + Pyruvate [cytoplasm]
   Genes: G_WPQ35206__46__1
   MetaNetX MNXR95278

155. D-mannose transport via PEP:Pyr PTS (periplasm)
   D-Mannose [periplasm] + Phosphoenolpyruvate [cytoplasm] => D-Mannose 6-phosphate [cytoplasm] + Pyruvate [cytoplasm]
   Genes: G_WPQ35206__46__1
   MetaNetX MNXR101401

156. Maltose transport via PEP:Pyr PTS (periplasm)
   Maltose [periplasm] + Phosphoenolpyruvate [cytoplasm] => Maltose 6'-phosphate [cytoplasm] + Pyruvate [cytoplasm]
   Genes: G_WPQ35206__46__1
   MetaNetX MNXR101363

157. Fructose transport via PEP:Pyr PTS (f6p generating) (periplasm)
   Phosphoenolpyruvate [cytoplasm] + D-Fructose [periplasm] => D-Fructose 6-phosphate [cytoplasm] + Pyruvate [cytoplasm]
   Genes: G_WPQ35206__46__1
   MetaNetX MNXR99662

158. D-glucosamine transport via PEP:Pyr PTS (periplasm)
   Phosphoenolpyruvate [cytoplasm] + D-Glucosamine [periplasm] => D-Glucosamine 6-phosphate [cytoplasm] + Pyruvate [cytoplasm]
   Genes: G_WPQ35206__46__1
   MetaNetX MNXR100034

159. 2-Deoxy-D-glucose transport via PEP:Pyr PTS (periplasm)
   Phosphoenolpyruvate [cytoplasm] + 2 Deoxy D glucose [periplasm] => 2 Deoxy D glucose 6 phosphate [cytoplasm] + Pyruvate [cytoplasm]
   Genes: G_WPQ35206__46__1

160. Arbutin transport via PEP:Pyr PTS (periplasm)
   Phosphoenolpyruvate [cytoplasm] + Arbutin [periplasm] => Arbutin 6-phosphate [cytoplasm] + Pyruvate [cytoplasm]
   Genes: G_WPQ35206__46__1
   Rhea 34944, 34945; MetaNetX MNXR95932

161. 1,4-alpha-D-glucan transport via ABC system (periplasm)
   1,4-alpha-D-glucan [periplasm] + ATP [cytoplasm] + H2O [cytoplasm] => H+ [cytoplasm] + ADP [cytoplasm] + Phosphate [cytoplasm] + 1,4-alpha-D-glucan [cytoplasm]
   Genes: G_WPQ35891__46__1 and G_WPQ35893__46__1
   MetaNetX MNXR94693

162. Sn-Glycerol 3-phosphate transport via ABC system (periplasm), EC 3.6.3.20
   ATP [cytoplasm] + H2O [cytoplasm] + Glycerol 3-phosphate [periplasm] => H+ [cytoplasm] + Glycerol 3-phosphate [cytoplasm] + ADP [cytoplasm] + Phosphate [cytoplasm]
   Genes: G_WPQ35894__46__1 and G_WPQ35891__46__1 and G_WPQ35892__46__1 and G_WPQ35893__46__1
   Rhea 21669, 21670; MetaNetX MNXR100320

163. Sn-glycerol-3-phosphoglycerol transport via ABC system (periplasm)
   ATP [cytoplasm] + H2O [cytoplasm] + Glycerophosphoglycerol [periplasm] => Glycerophosphoglycerol [cytoplasm] + H+ [cytoplasm] + ADP [cytoplasm] + Phosphate [cytoplasm]
   Genes: G_WPQ35894__46__1 and G_WPQ35891__46__1 and G_WPQ35892__46__1 and G_WPQ35893__46__1
   MetaNetX MNXR99885

164. Sn-glycerol-3-phosphoethanolamine transport via ABC system (periplasm)
   ATP [cytoplasm] + H2O [cytoplasm] + Sn-Glycero-3-phospho-1-inositol [periplasm] => H+ [cytoplasm] + ADP [cytoplasm] + Phosphate [cytoplasm] + Sn-Glycero-3-phospho-1-inositol [cytoplasm]
   Genes: G_WPQ35894__46__1 and G_WPQ35891__46__1 and G_WPQ35892__46__1 and G_WPQ35893__46__1
   MetaNetX MNXR99887

165. Sn-glycerol-3-phosphoserine transport via ABC system (periplasm)
   ATP [cytoplasm] + H2O [cytoplasm] + Glycerophosphoserine [periplasm] => Glycerophosphoserine [cytoplasm] + H+ [cytoplasm] + ADP [cytoplasm] + Phosphate [cytoplasm]
   Genes: G_WPQ35894__46__1 and G_WPQ35891__46__1 and G_WPQ35892__46__1 and G_WPQ35893__46__1
   MetaNetX MNXR99892

166. Sn-Glycerol 2-phosphate transport via ABC system (periplasm)
   ATP [cytoplasm] + Glycerol 2-phosphate [periplasm] + H2O [cytoplasm] => H+ [cytoplasm] + ADP [cytoplasm] + Phosphate [cytoplasm] + Glycerol 2-phosphate [cytoplasm]
   Genes: G_WPQ35894__46__1 and G_WPQ35891__46__1 and G_WPQ35892__46__1 and G_WPQ35893__46__1
   Rhea 34761, 34759; MetaNetX MNXR100318

167. Transport of poly-?-1,6-N-acetyl-D-glucosamine (poly-?-1,6-N-acetyl-D-glucosamine synthase)
   Poly-?-1,6-N-acetyl-D-glucosamine [cytoplasm] => Poly-?-1,6-N-acetyl-D-glucosamine [periplasm]
   Genes: G_WPQ35322__46__1

168. Methylpshophonic acid abc transporter
   Methylphosphonic acid [periplasm] + ATP [cytoplasm] + H2O [cytoplasm] => H+ [cytoplasm] + Methylphosphonic acid [cytoplasm] + ADP [cytoplasm] + Phosphate [cytoplasm]
   Genes: G_WPQ37939__46__1 and G_WPQ37941__46__1 and (G_WPQ37940__46__1 or G_WPQ37940__46__1)

169. F- efflux transport
   Fluoride [cytoplasm] => Fluoride [periplasm]
   Genes: G_WPQ35165__46__1

170. Indole transport via proton symport, irreversible (periplasm)
   H+ [cytoplasm] + Indole [cytoplasm] => H+ [periplasm] + Indole [periplasm]
   Genes: G_WPQ35569__46__1 and G_WPQ38478__46__1 and G_WPQ33486__46__1
   Rhea 29228, 29227; MetaNetX MNXR100835

171. L-aspartate transport via ABC system (periplasm), EC 3.6.3.21
   ATP [cytoplasm] + L-Aspartate [periplasm] + H2O [cytoplasm] => H+ [cytoplasm] + L-Aspartate [cytoplasm] + ADP [cytoplasm] + Phosphate [cytoplasm]
   Genes: (G_WPQ32950__46__1 or G_WPQ33512__46__1 or G_WPQ36314__46__1) and (G_WPQ32948__46__1 or G_WPQ33510__46__1 or G_WPQ36201__46__1 or G_WPQ37910__46__1 or G_WPQ32406__46__1 or G_WPQ32595__46__1) and (G_WPQ32949__46__1 or G_WPQ33511__46__1 or G_WPQ33594__46__1 or G_WPQ36081__46__1) and G_WPQ32951__46__1
   Rhea 29039, 29040; MetaNetX MNXR96103

172. L-glutamate transport via ABC system (periplasm), EC 3.6.3.21
   ATP [cytoplasm] + H2O [cytoplasm] + L-Glutamate [periplasm] => H+ [cytoplasm] + ADP [cytoplasm] + Phosphate [cytoplasm] + L-Glutamate [cytoplasm]
   Genes: G_WPQ32950__46__1 and G_WPQ32948__46__1 and G_WPQ32949__46__1 and G_WPQ32951__46__1
   Rhea 29038, 29035; MetaNetX MNXR100299

173. Na+/Propionate symporter (periplasm)
   Sodium [periplasm] + Propionate (n-C3:0) [periplasm] => Propionate (n-C3:0) [cytoplasm] + Sodium [cytoplasm]
   Genes: G_WPQ36895__46__1
   MetaNetX MNXR103093

174. L-histidine transport via ABC system (periplasm), EC 3.6.3.21
   L-Histidine [periplasm] + ATP [cytoplasm] + H2O [cytoplasm] => H+ [cytoplasm] + ADP [cytoplasm] + Phosphate [cytoplasm] + L-Histidine [cytoplasm]
   Genes: (G_WPQ36815__46__1 and G_WPQ38350__46__1) or G_WPQ38088__46__1 or G_WPQ38089__46__1
   Rhea 29893, 29894; MetaNetX MNXR100644

175. Deoxyinosine transport in via proton symport (periplasm)
   Deoxyinosine [periplasm] + H+ [periplasm] => H+ [cytoplasm] + Deoxyinosine [cytoplasm]
   Genes: G_WPQ37021__46__1
   Rhea 29971, 29972; MetaNetX MNXR97465

176. D-xylose transport in via proton symport (periplasm)
   H+ [periplasm] + D-Xylose [periplasm] => H+ [cytoplasm] + D-Xylose [cytoplasm]
   Genes: G_WPQ36471__46__1
   Rhea 28959, 28960; MetaNetX MNXR105271

177. Cyanate transport via proton symport (periplasm)
   H+ [periplasm] + Cyanate [periplasm] => H+ [cytoplasm] + Cyanate [cytoplasm]
   Genes: G_WPQ38153__46__1
   Rhea 29233, 29232; MetaNetX MNXR96962

178. 3-phenylpropionate transport via proton symport, reversible (periplasm)
   Phenylpropanoate [periplasm] + H+ [periplasm] <=> H+ [cytoplasm] + Phenylpropanoate [cytoplasm]
   Genes: G_WPQ36252__46__1
   MetaNetX MNXR103135

179. Shikimate transport in via proton symport (periplasm)
   H+ [periplasm] + Shikimate [periplasm] => H+ [cytoplasm] + Shikimate [cytoplasm]
   Genes: G_WPQ35470__46__1
   Rhea 28973, 28972; MetaNetX MNXR104393

180. Manganese (Mn+2) transport in via proton symport (periplasm)
   H+ [periplasm] + Manganese [periplasm] => H+ [cytoplasm] + Manganese [cytoplasm]
   Genes: G_WPQ36822__46__1
   Rhea 29007, 29010; MetaNetX MNXR101681

181. 5-Dehydro-D-gluconate transport via proton symport, reversible (periplasm)
   H+ [periplasm] + 5-Dehydro-D-gluconate [periplasm] <=> H+ [cytoplasm] + 5-Dehydro-D-gluconate [cytoplasm]
   Genes: G_WPQ33102__46__1
   Rhea 28820, 28822; MetaNetX MNXR95066

182. D-gluconate transport via proton symport, reversible (periplasm)
   H+ [periplasm] + D-Gluconate [periplasm] <=> H+ [cytoplasm] + D-Gluconate [cytoplasm]
   Genes: G_WPQ33102__46__1
   Rhea 28834, 28831; MetaNetX MNXR100209

183. D-fructuronate transport via proton symport, reversible (periplasm)
   H+ [periplasm] + D-Fructuronate [periplasm] <=> H+ [cytoplasm] + D-Fructuronate [cytoplasm]
   Genes: G_WPQ33102__46__1
   Rhea 28871, 28873; MetaNetX MNXR99658

184. L-idonate transport via proton symport, reversible (periplasm), EC 3.6.3
   H+ [periplasm] + L-Idonate [periplasm] <=> H+ [cytoplasm] + L-Idonate [cytoplasm]
   Genes: G_WPQ33102__46__1
   Rhea 29572, 29573; MetaNetX MNXR100803

185. Enterochelin transport (secretion)
   H+ [periplasm] + Enterochelin [cytoplasm] => H+ [cytoplasm] + Enterochelin [periplasm]
   Genes: G_WPQ33044__46__1
   Rhea 29435, 29438; MetaNetX MNXR99550

186. Thiol:disulfide reductase (DsbC)
   Fused thiol:disulfide interchange protein (reduced) [cytoplasm] + Protein disulfide isomerase II (oxidized) [periplasm] => Fused thiol:disulfide interchange protein (oxidized) [cytoplasm] + Protein disulfide isomerase II (reduced) [periplasm]
   Genes: G_WPQ33365__46__1
   MetaNetX MNXR104764

187. L-glutamine transport via ABC system (periplasm), EC 3.6.3.21
   ATP [cytoplasm] + L-Glutamine [periplasm] + H2O [cytoplasm] => H+ [cytoplasm] + ADP [cytoplasm] + Phosphate [cytoplasm] + L-Glutamine [cytoplasm]
   Genes: G_WPQ35842__46__1 and G_WPQ35843__46__1 and G_WPQ35841__46__1
   Rhea 29895, 29897; MetaNetX MNXR100258

188. L-carnitine/D-carnitine antiporter (periplasm)
   L-Carnitine [periplasm] + D-Carnitine [cytoplasm] => D-Carnitine [periplasm] + L-Carnitine [cytoplasm]
   Genes: G_WPQ34465__46__1
   MetaNetX MNXR96909

189. Carnitine/butyrobetaine antiporter (periplasm)
   Gamma-butyrobetaine [cytoplasm] + L-Carnitine [periplasm] => Gamma-butyrobetaine [periplasm] + L-Carnitine [cytoplasm]
   Genes: G_WPQ34465__46__1
   Rhea 29427, 29430; MetaNetX MNXR96908

190. Coprogen transport via ABC system (periplasm)
   ATP [cytoplasm] + H2O [cytoplasm] + Coprogen [periplasm] => H+ [cytoplasm] + ADP [cytoplasm] + Phosphate [cytoplasm] + Coprogen [cytoplasm]
   Genes: G_WPQ38072__46__1 and G_WPQ36134__46__1
   MetaNetX MNXR96873

191. Orotate transport via proton symport (2 H) (periplasm)
   2 H+ [periplasm] + Orotate [periplasm] => 2 H+ [cytoplasm] + Orotate [cytoplasm]
   Genes: G_WPQ38225__46__1
   Rhea 29349, 29348; MetaNetX MNXR102229

192. Chitobiose transport via PEP:Pyr PTS (periplasm)
   N,N'-diacetylchitobiose [periplasm] + Phosphoenolpyruvate [cytoplasm] => Diacetylchitobiose-6-phosphate [cytoplasm] + Pyruvate [cytoplasm]
   Genes: G_WPQ35206__46__1 and G_WPQ38147__46__1
   MetaNetX MNXR138170

193. Cellobiose transport via PEPPyr PTS
   Phosphoenolpyruvate [cytoplasm] + Cellobiose [extracellular] => 6-Phospho-beta-D-glucosyl-(1,4)-D-glucose [cytoplasm] + Pyruvate [cytoplasm]
   Genes: G_WPQ35206__46__1 and G_WPQ38147__46__1
   MetaNetX MNXR96586

194. L-xylulose transport in via proton symport (periplasm)
   H+ [periplasm] + L-Xylulose [periplasm] => H+ [cytoplasm] + L-Xylulose [cytoplasm]
   Genes: G_WPQ32239__46__1 and G_WPQ35183__46__1 and G_WPQ35182__46__1
   MetaNetX MNXR138930

195. D-xylose transport via ABC system (periplasm)
   ATP [cytoplasm] + D-Xylose [periplasm] + H2O [cytoplasm] => H+ [cytoplasm] + ADP [cytoplasm] + Phosphate [cytoplasm] + D-Xylose [cytoplasm]
   Genes: G_WPQ37595__46__1 and G_WPQ37596__46__1 and G_WPQ38331__46__1
   Rhea 29902, 29900; MetaNetX MNXR105268

196. D-allose transport via ABC system (periplasm)
   D-Allose [periplasm] + ATP [cytoplasm] + H2O [cytoplasm] => H+ [cytoplasm] + D-Allose [cytoplasm] + ADP [cytoplasm] + Phosphate [cytoplasm]
   Genes: G_WPQ37596__46__1
   MetaNetX MNXR95775

197. D-ribose transport via ABC system (periplasm), EC 3.6.3.17
   ATP [cytoplasm] + D-Ribose [periplasm] + H2O [cytoplasm] => H+ [cytoplasm] + D-Ribose [cytoplasm] + ADP [cytoplasm] + Phosphate [cytoplasm]
   Genes: G_WPQ38331__46__1 and G_WPQ37596__46__1
   Rhea 29904, 29905; MetaNetX MNXR104034

198. D-galactose transport via ABC system (periplasm), EC 3.6.3.17
   D-Galactose [periplasm] + ATP [cytoplasm] + H2O [cytoplasm] => H+ [cytoplasm] + ADP [cytoplasm] + Phosphate [cytoplasm] + D-Galactose [cytoplasm]
   Genes: G_WPQ38331__46__1 and G_WPQ37596__46__1
   MetaNetX MNXR100023

199. Arsenite efflux via ATP hydrolysis (periplasm), EC 3.6.3.16
   Arsenite [cytoplasm] + ATP [cytoplasm] + H2O [cytoplasm] => H+ [cytoplasm] + ADP [cytoplasm] + Phosphate [cytoplasm] + Arsenite [periplasm]
   Genes: G_WPQ37492__46__1
   Rhea 11351, 11348; MetaNetX MNXR96072

200. D-glucose transport via ABC system (periplasm), EC 3.6.3.17
   ATP [cytoplasm] + H2O [cytoplasm] + D-Glucose [periplasm] => H+ [cytoplasm] + ADP [cytoplasm] + Phosphate [cytoplasm] + D-Glucose [cytoplasm]
   Genes: G_WPQ37596__46__1 and G_WPQ38331__46__1
   MetaNetX MNXR100236

201. Autoinducer-2 ABC transporter
   (2R,4S)-2-methyl-2,3,3,4-tetrahydroxytetrahydrofuran [periplasm] + ATP [cytoplasm] + H2O [cytoplasm] => H+ [cytoplasm] + (2R,4S)-2-methyl-2,3,3,4-tetrahydroxytetrahydrofuran [cytoplasm] + ADP [cytoplasm] + Phosphate [cytoplasm]
   Genes: G_WPQ37596__46__1

202. Na+/Proline-L symporter (periplasm)
   Sodium [periplasm] + L-Proline [periplasm] => L-Proline [cytoplasm] + Sodium [cytoplasm]
   Genes: G_WPQ33198__46__1
   Rhea 28968, 28969; MetaNetX MNXR103197

203. Guanosine transport out via proton antiport (periplasm)
   H+ [periplasm] + Guanosine [cytoplasm] => H+ [cytoplasm] + Guanosine [periplasm]
   Genes: G_WPQ35500__46__1

204. Deoxyuridine transport in via proton symport (periplasm)
   H+ [periplasm] + Deoxyuridine [periplasm] => Deoxyuridine [cytoplasm] + H+ [cytoplasm]
   Genes: G_WPQ36973__46__1
   Rhea 29970, 29969; MetaNetX MNXR97820

205. Adenosylcobalamin transport via ABC system (periplasm)
   ATP [cytoplasm] + Adenosylcobalamin [periplasm] + H2O [cytoplasm] => Adenosylcobalamin [cytoplasm] + H+ [cytoplasm] + ADP [cytoplasm] + Phosphate [cytoplasm]
   Genes: G_WPQ38072__46__1 and G_WPQ38071__46__1
   MetaNetX MNXR95471

206. Thiamine transport via ABC system (periplasm)
   ATP [cytoplasm] + H2O [cytoplasm] + Thiamin [periplasm] => H+ [cytoplasm] + ADP [cytoplasm] + Phosphate [cytoplasm] + Thiamin [cytoplasm]
   Genes: G_WPQ32973__46__1
   MetaNetX MNXR138862

207. 3-hydroxycinnamic acid transport via proton symport, reversible (periplasm)
   H+ [periplasm] + 3-hydroxycinnamic acid [periplasm] <=> H+ [cytoplasm] + 3-hydroxycinnamic acid [cytoplasm]
   Genes: G_WPQ37794__46__1
   MetaNetX MNXR100570

208. 3-(3-hydroxyphenyl)propionate transport via proton symport, reversible (periplasm)
   H+ [periplasm] + 3-(3-hydroxy-phenyl)propionate [periplasm] <=> H+ [cytoplasm] + 3-(3-hydroxy-phenyl)propionate [cytoplasm]
   Genes: G_WPQ37794__46__1
   Rhea 28910, 28907; MetaNetX MNXR100696

209. Aerobactin transport via ABC system (periplasm)
   ATP [cytoplasm] + Aerobactin [periplasm] + H2O [cytoplasm] => H+ [cytoplasm] + ADP [cytoplasm] + Phosphate [cytoplasm] + Aerobactin [cytoplasm]
   Genes: G_WPQ38072__46__1 or G_WPQ36134__46__1
   MetaNetX MNXR95927

210. Allantoin transport in via proton symport (periplasm)
   H+ [periplasm] + Allantoin [periplasm] <=> H+ [cytoplasm] + Allantoin [cytoplasm]
   Genes: G_WPQ38524__46__1
   MetaNetX MNXR95770

211. Ethanesulfonate transport via ABC system (periplasm)
   ATP [cytoplasm] + H2O [cytoplasm] + Ethanesulfonate [periplasm] => H+ [cytoplasm] + ADP [cytoplasm] + Phosphate [cytoplasm] + Ethanesulfonate [cytoplasm]
   Genes: G_WPQ33258__46__1 and G_WPQ33253__46__1 and G_WPQ33251__46__1
   MetaNetX MNXR97977

212. Maltotetraose transport via ABC system (periplasm), EC 3.6.3
   Maltotetraose [periplasm] + ATP [cytoplasm] + H2O [cytoplasm] => H+ [cytoplasm] + ADP [cytoplasm] + Phosphate [cytoplasm] + Maltotetraose [cytoplasm]
   Genes: G_WPQ33001__46__1 and G_WPQ33550__46__1 and G_WPQ33551__46__1 and G_WPQ33602__46__1 and G_WPQ33604__46__1 and G_WPQ34430__46__1 and G_WPQ35048__46__1 and G_WPQ35307__46__1 and G_WPQ36194__46__1 and G_WPQ36100__46__1 and G_WPQ35783__46__1 and G_WPQ36483__46__1 and G_WPQ37813__46__1 and G_WPQ37826__46__1 and G_WPQ32447__46__1 and G_WPQ32448__46__1
   MetaNetX MNXR101360

213. Maltotriose transport via ABC system (periplasm), EC 3.6.3
   ATP [cytoplasm] + Maltotriose [periplasm] + H2O [cytoplasm] => H+ [cytoplasm] + ADP [cytoplasm] + Phosphate [cytoplasm] + Maltotriose [cytoplasm]
   Genes: G_WPQ33001__46__1 and G_WPQ33550__46__1 and G_WPQ33551__46__1 and G_WPQ33602__46__1 and G_WPQ33604__46__1 and G_WPQ34430__46__1 and G_WPQ35048__46__1 and G_WPQ35307__46__1 and G_WPQ36194__46__1 and G_WPQ36100__46__1 and G_WPQ35783__46__1 and G_WPQ36483__46__1 and G_WPQ37813__46__1 and G_WPQ37826__46__1 and G_WPQ32447__46__1 and G_WPQ32448__46__1
   MetaNetX MNXR101358

214. Maltohexaose transport via ABC system (periplasm)
   ATP [cytoplasm] + H2O [cytoplasm] + Maltohexaose [periplasm] => H+ [cytoplasm] + ADP [cytoplasm] + Phosphate [cytoplasm] + Maltohexaose [cytoplasm]
   Genes: G_WPQ33001__46__1 and G_WPQ33550__46__1 and G_WPQ33551__46__1 and G_WPQ33602__46__1 and G_WPQ33604__46__1 and G_WPQ34430__46__1 and G_WPQ35048__46__1 and G_WPQ35307__46__1 and G_WPQ36194__46__1 and G_WPQ36100__46__1 and G_WPQ35783__46__1 and G_WPQ36483__46__1 and G_WPQ37813__46__1 and G_WPQ37826__46__1 and G_WPQ32447__46__1 and G_WPQ32448__46__1
   MetaNetX MNXR101353

215. Maltose transport via ABC system (periplasm), EC 3.6.3.19
   Maltose [periplasm] + ATP [cytoplasm] + H2O [cytoplasm] => H+ [cytoplasm] + Maltose [cytoplasm] + ADP [cytoplasm] + Phosphate [cytoplasm]
   Genes: G_WPQ33001__46__1 and G_WPQ33550__46__1 and G_WPQ33551__46__1 and G_WPQ33602__46__1 and G_WPQ33604__46__1 and G_WPQ34430__46__1 and G_WPQ35048__46__1 and G_WPQ35307__46__1 and G_WPQ36194__46__1 and G_WPQ36100__46__1 and G_WPQ35783__46__1 and G_WPQ36483__46__1 and G_WPQ37813__46__1 and G_WPQ37826__46__1 and G_WPQ32447__46__1 and G_WPQ32448__46__1
   Rhea 22134, 22135; MetaNetX MNXR101362

216. Sulfoacetate transport via ABC system (periplasm)
   ATP [cytoplasm] + Sulfoacetate [periplasm] + H2O [cytoplasm] => H+ [cytoplasm] + Sulfoacetate [cytoplasm] + ADP [cytoplasm] + Phosphate [cytoplasm]
   Genes: (G_WPQ33258__46__1 and G_WPQ33253__46__1 and G_WPQ33251__46__1) or G_WPQ36098__46__1 or G_WPQ36099__46__1
   MetaNetX MNXR104645

217. Methanesulfonate transport via ABC system (periplasm)
   ATP [cytoplasm] + H2O [cytoplasm] + Methanesulfonate [periplasm] => H+ [cytoplasm] + ADP [cytoplasm] + Phosphate [cytoplasm] + Methanesulfonate [cytoplasm]
   Genes: (G_WPQ33258__46__1 and G_WPQ33253__46__1 and G_WPQ33251__46__1) or G_WPQ36099__46__1 or G_WPQ36098__46__1
   MetaNetX MNXR101741

218. Protoheme transport via ABC system (periplasm), EC 3.6.3.41
   ATP [cytoplasm] + H2O [cytoplasm] + Protoheme [cytoplasm] => H+ [cytoplasm] + Protoheme [periplasm] + ADP [cytoplasm] + Phosphate [cytoplasm]
   Genes: (G_WPQ35421__46__1 or G_WPQ35423__46__1) and G_WPQ35425__46__1 and G_WPQ35424__46__1 and G_WPQ35423__46__1
   Rhea 19261, 19262; MetaNetX MNXR102624

219. D-alanyl-D-alanine (DalaDala) transport via ABC system (periplasm)
   D-Alanyl-D-alanine [periplasm] + ATP [cytoplasm] + H2O [cytoplasm] => H+ [cytoplasm] + ADP [cytoplasm] + Phosphate [cytoplasm] + D-Alanyl-D-alanine [cytoplasm]
   MetaNetX MNXR95677

220. D-alanine transport in via proton symport (periplasm)
   H+ [periplasm] + D-Alanine [periplasm] => H+ [cytoplasm] + D-Alanine [cytoplasm]
   Rhea 28903, 28904; MetaNetX MNXR97135

221. L-threonine transport via ABC system (periplasm)
   ATP [cytoplasm] + L-Threonine [periplasm] + H2O [cytoplasm] => L-Threonine [cytoplasm] + H+ [cytoplasm] + ADP [cytoplasm] + Phosphate [cytoplasm]
   Genes: (G_WPQ34868__46__1 or G_WPQ35901__46__1 or G_WPQ35901__46__1 or G_WPQ38483__46__1 or G_WPQ36890__46__1 or G_WPQ32467__46__1 or G_WPQ38371__46__1) and (G_WPQ35900__46__1 or G_WPQ35832__46__1 or G_WPQ36891__46__1 or G_WPQ37609__46__1 or G_WPQ32466__46__1 or G_WPQ32499__46__1) and (G_WPQ35899__46__1 or G_WPQ36892__46__1 or G_WPQ32465__46__1) and (G_WPQ35898__46__1 or G_WPQ36893__46__1 or G_WPQ32464__46__1) and (G_WPQ35897__46__1 or G_WPQ35887__46__1)
   MetaNetX MNXR104849

222. L-threonine efflux transport via proton antiport (periplasm)
   L-Threonine [cytoplasm] + H+ [periplasm] => H+ [cytoplasm] + L-Threonine [periplasm]
   Genes: G_WPQ32528__46__1
   Rhea 28997, 28998; MetaNetX MNXR104851

223. L-threonine reversible transport via proton symport (periplasm)
   H+ [periplasm] + L-Threonine [periplasm] => L-Threonine [cytoplasm] + H+ [cytoplasm]
   Genes: G_WPQ35509__46__1 or G_WPQ35652__46__1
   Rhea 28886, 28885; MetaNetX MNXR104850

224. L-threonine  via sodium symport (periplasm)
   Sodium [periplasm] + L-Threonine [periplasm] => L-Threonine [cytoplasm] + Sodium [cytoplasm]
   Genes: G_WPQ38494__46__1
   MetaNetX MNXR104842

225. Choline transport via ABC system (periplasm)
   ATP [cytoplasm] + Choline [periplasm] + H2O [cytoplasm] => H+ [cytoplasm] + Choline [cytoplasm] + ADP [cytoplasm] + Phosphate [cytoplasm]
   Genes: G_WPQ37603__46__1 and G_WPQ37602__46__1 and G_WPQ37601__46__1
   Rhea 38715, 38718; MetaNetX MNXR96691

226. Choline transport via proton antiport (periplasm)
   H+ [periplasm] + Choline [cytoplasm] => H+ [cytoplasm] + Choline [periplasm]
   Genes: G_WPQ34280__46__1

227. Choline transport via proton symport (periplasm)
   H+ [periplasm] + Choline [periplasm] => H+ [cytoplasm] + Choline [cytoplasm]
   Genes: G_WPQ34465__46__1
   Rhea 28843, 28845; MetaNetX MNXR96692

228. Formate transport via diffusion (cytoplasm to periplasm)
   Formate [cytoplasm] => Formate [periplasm]
   Rhea 29681, 29680; MetaNetX MNXR99620

229. Formate transport via proton symport (uptake only, periplasm)
   H+ [periplasm] + Formate [periplasm] => H+ [cytoplasm] + Formate [cytoplasm]
   Genes: G_WPQ38029__46__1
   MetaNetX MNXR99621

230. L-leucine transport via ABC system (periplasm)
   ATP [cytoplasm] + H2O [cytoplasm] + L-Leucine [periplasm] => H+ [cytoplasm] + ADP [cytoplasm] + Phosphate [cytoplasm] + L-Leucine [cytoplasm]
   Genes: (G_WPQ34868__46__1 or G_WPQ35901__46__1 or G_WPQ35901__46__1 or G_WPQ38483__46__1 or G_WPQ36890__46__1 or G_WPQ32467__46__1 or G_WPQ38371__46__1) and (G_WPQ35900__46__1 or G_WPQ35832__46__1 or G_WPQ36891__46__1 or G_WPQ37609__46__1 or G_WPQ32466__46__1 or G_WPQ32499__46__1) and (G_WPQ35899__46__1 or G_WPQ36892__46__1 or G_WPQ32465__46__1) and (G_WPQ35898__46__1 or G_WPQ36893__46__1 or G_WPQ32464__46__1) and (G_WPQ35897__46__1 or G_WPQ35887__46__1)
   Rhea 29810, 29808; MetaNetX MNXR101054

231. L-leucine transport out via proton antiport (periplasm)
   H+ [periplasm] + L-Leucine [cytoplasm] => H+ [cytoplasm] + L-Leucine [periplasm]
   Genes: G_WPQ37468__46__1

232. L-methionine transport via ABC system (periplasm)
   ATP [cytoplasm] + L-Methionine [periplasm] + H2O [cytoplasm] => H+ [cytoplasm] + ADP [cytoplasm] + L-Methionine [cytoplasm] + Phosphate [cytoplasm]
   Genes: ((G_WPQ33249__46__1 or G_WPQ33257__46__1 or G_WPQ33890__46__1 or G_WPQ35917__46__1 or G_WPQ37038__46__1 or G_WPQ32518__46__1 or G_WPQ32632__46__1) and (G_WPQ33255__46__1 or G_WPQ33888__46__1 or G_WPQ33888__46__1)) or G_WPQ33256__46__1 or G_WPQ33889__46__1 or G_WPQ37036__46__1
   Rhea 29780, 29779; MetaNetX MNXR101489

233. L-methionine tranport out via proton antiport (periplasm)
   H+ [periplasm] + L-Methionine [cytoplasm] => H+ [cytoplasm] + L-Methionine [periplasm]
   Genes: G_WPQ37468__46__1

234. L-serine via sodium symport (periplasm)
   Sodium [periplasm] + L-Serine [periplasm] => L-Serine [cytoplasm] + Sodium [cytoplasm]
   Rhea 29576, 29577; MetaNetX MNXR104346

235. L-serine export via facilitated transport
   L-Serine [cytoplasm] => L-Serine [periplasm]
   Genes: G_WPQ32953__46__1

236. L-serine reversible transport via proton symport (periplasm)
   H+ [periplasm] + L-Serine [periplasm] => H+ [cytoplasm] + L-Serine [cytoplasm]
   Rhea 28888, 28887; MetaNetX MNXR104352

237. Glycine betaine transport via ABC system (periplasm)
   ATP [cytoplasm] + H2O [cytoplasm] + Glycine betaine [periplasm] => H+ [cytoplasm] + Glycine betaine [cytoplasm] + ADP [cytoplasm] + Phosphate [cytoplasm]
   Genes: G_WPQ37602__46__1
   Rhea 32784, 32785; MetaNetX MNXR100314

238. Glycine betaine transport via proton antiport (periplasm)
   Glycine betaine [cytoplasm] + H+ [periplasm] => H+ [cytoplasm] + Glycine betaine [periplasm]
   Genes: G_WPQ37602__46__1

239. Glycine betaine transport via proton symport (periplasm)
   H+ [periplasm] + Glycine betaine [periplasm] => H+ [cytoplasm] + Glycine betaine [cytoplasm]
   Genes: G_WPQ34465__46__1
   MetaNetX MNXR100315

240. L-cysteine export via facilitated transport
   L-Cysteine [cytoplasm] => L-Cysteine [periplasm]
   Genes: G_WPQ32953__46__1 or G_WPQ32652__46__1 or G_WPQ33026__46__1 or G_WPQ33057__46__1 or G_WPQ33085__46__1 or G_WPQ33806__46__1 or G_WPQ35376__46__1 or G_WPQ37065__46__1 or G_WPQ37468__46__1 or G_WPQ32525__46__1 or G_WPQ32581__46__1 or G_WPQ32581__46__1
   Rhea 29655, 29656; MetaNetX MNXR97029

241. L-cysteine uptake via ABC system (periplasm), EC 3.6.3.21
   ATP [cytoplasm] + L-Cysteine [periplasm] + H2O [cytoplasm] => H+ [cytoplasm] + ADP [cytoplasm] + Phosphate [cytoplasm] + L-Cysteine [cytoplasm]
   Genes: G_WPQ35059__46__1 and G_WPQ38088__46__1 and G_WPQ38350__46__1
   Rhea 32798, 32796; MetaNetX MNXR97025

242. L-cysteine export via ABC system (cytoplasm to periplasm), EC 3.6.3.21
   L-Cysteine [cytoplasm] + ATP [cytoplasm] + H2O [cytoplasm] => H+ [cytoplasm] + ADP [cytoplasm] + Phosphate [cytoplasm] + L-Cysteine [periplasm]
   Genes: G_WPQ35494__46__1 and G_WPQ32608__46__1
   Rhea 32796, 32797; MetaNetX MNXR97026

243. Uracil transport in via proton symport (periplasm)
   H+ [periplasm] + Uracil [periplasm] => H+ [cytoplasm] + Uracil [cytoplasm]
   Genes: G_WPQ37809__46__1 or G_WPQ37809__46__1
   Rhea 29242, 29239; MetaNetX MNXR105148

244. Uracil export via facillitated diffusion (periplasm)
   Uracil [cytoplasm] => Uracil [periplasm]

245. Glutathione export via ABC system (cytoplasm to periplasm)
   Reduced glutathione [cytoplasm] + ATP [cytoplasm] + H2O [cytoplasm] => H+ [cytoplasm] + ADP [cytoplasm] + Phosphate [cytoplasm] + Reduced glutathione [periplasm]
   Genes: G_WPQ32607__46__1 and (G_WPQ32608__46__1 or G_WPQ32608__46__1)
   Rhea 29788, 29791; MetaNetX MNXR100447

246. Reduced glutathione via ABC system (periplasm)
   ATP [cytoplasm] + H2O [cytoplasm] + Reduced glutathione [periplasm] => H+ [cytoplasm] + Reduced glutathione [cytoplasm] + ADP [cytoplasm] + Phosphate [cytoplasm]
   Genes: G_WPQ34613__46__1 and G_WPQ34612__46__1 and (G_WPQ34610__46__1 or G_WPQ34610__46__1 or G_WPQ34610__46__1 or G_WPQ38475__46__1) and G_WPQ34611__46__1
   Rhea 29788, 29787; MetaNetX MNXR100448

247. L-lysine transport out via proton antiport (cytoplasm to periplasm)
   H+ [periplasm] + L-Lysine [cytoplasm] => H+ [cytoplasm] + L-Lysine [periplasm]
   Genes: G_WPQ37673__46__1 or G_WPQ32652__46__1 or G_WPQ33026__46__1 or G_WPQ33057__46__1 or G_WPQ33085__46__1 or G_WPQ33806__46__1 or G_WPQ35376__46__1 or G_WPQ37065__46__1 or G_WPQ37468__46__1 or G_WPQ32525__46__1 or G_WPQ32581__46__1 or G_WPQ32581__46__1
   MetaNetX MNXR101267

248. L-lysine transport in via proton symport (periplasm)
   H+ [periplasm] + L-Lysine [periplasm] => H+ [cytoplasm] + L-Lysine [cytoplasm]
   Genes: G_WPQ35852__46__1 or G_WPQ36299__46__1
   Rhea 28913, 28914; MetaNetX MNXR101266

249. L-lysine transport via ABC system (periplasm), EC 3.6.3.21
   ATP [cytoplasm] + H2O [cytoplasm] + L-Lysine [periplasm] => H+ [cytoplasm] + ADP [cytoplasm] + Phosphate [cytoplasm] + L-Lysine [cytoplasm]
   Genes: G_WPQ36815__46__1 and G_WPQ38350__46__1 and G_WPQ38088__46__1
   Rhea 29887, 29888; MetaNetX MNXR101265

250. L-arginine transport out via proton antiport (cytoplasm to periplasm)
   L-Arginine [cytoplasm] + H+ [periplasm] => H+ [cytoplasm] + L-Arginine [periplasm]
   Genes: G_WPQ37673__46__1 or G_WPQ32652__46__1
   MetaNetX MNXR95954

251. L-arginine transport via ABC system (periplasm), EC 3.6.3.21
   ATP [cytoplasm] + H2O [cytoplasm] + L-Arginine [periplasm] => H+ [cytoplasm] + L-Arginine [cytoplasm] + ADP [cytoplasm] + Phosphate [cytoplasm]
   Genes: (G_WPQ35694__46__1 and G_WPQ38350__46__1 and G_WPQ38088__46__1) or (G_WPQ36815__46__1 and G_WPQ38350__46__1 and G_WPQ36135__46__1 and G_WPQ35694__46__1 and G_WPQ38501__46__1)
   Rhea 29880, 29882; MetaNetX MNXR95952

252. Arginine/agmatine antiport (periplasm)
   Agmatine [cytoplasm] + L-Arginine [periplasm] <=> L-Arginine [cytoplasm] + Agmatine [periplasm]
   Genes: G_WPQ33974__46__1
   Rhea 29654, 29653; MetaNetX MNXR95938

253. Spermidine transport out via proton antiport (periplasm)
   H+ [periplasm] + Spermidine [cytoplasm] => H+ [cytoplasm] + Spermidine [periplasm]
   Genes: G_WPQ34280__46__1
   Rhea 28737, 28738; MetaNetX MNXR104497

254. Spermidine transport via ABC system (periplasm), EC 3.6.3.31
   ATP [cytoplasm] + Spermidine [periplasm] + H2O [cytoplasm] => H+ [cytoplasm] + ADP [cytoplasm] + Phosphate [cytoplasm] + Spermidine [cytoplasm]
   Genes: (G_WPQ34971__46__1 and G_WPQ34974__46__1 and G_WPQ37649__46__1 and G_WPQ34973__46__1) or G_WPQ37650__46__1
   Rhea 30000, 29999; MetaNetX MNXR104494

255. Glycine transport via facillitated diffusion
   Glycine [cytoplasm] <=> Glycine [periplasm]
   Genes: G_WPQ36777__46__1

256. Glycine transport in via proton symport (periplasm)
   H+ [periplasm] + Glycine [periplasm] => H+ [cytoplasm] + Glycine [cytoplasm]
   Genes: G_WPQ34465__46__1
   Rhea 28901, 28902; MetaNetX MNXR100368

257. Inosine transport in via proton symport (periplasm)
   H+ [periplasm] + Inosine [periplasm] => H+ [cytoplasm] + Inosine [cytoplasm]
   Genes: G_WPQ32982__46__1 and G_WPQ32985__46__1
   Rhea 29965, 29964; MetaNetX MNXR100850

258. Inosine transport out via proton antiport (perisplasm)
   H+ [periplasm] + Inosine [cytoplasm] => H+ [cytoplasm] + Inosine [periplasm]
   Genes: G_WPQ35500__46__1

Subsystem: Transport, Inner Membrane